workspaceFinalTests12thSep (franciscozorrilla/Chalmers-iGEM2018): Glycerophospholipid metabolism (part 1 of 5)
Organism: an organism or community that the file does not name
493 reactions and 44 genes.

- ATP + ethanolamine -> ADP + H+ + O-phosphoethanolamine in the system. ethanolamine kinase (EC 2.7.1.32, 2.7.1.82), encoded by KQC42253.1 or KQC44828.1. Reaction included by getModelFromHomology
- CTP + H+ + O-phosphoethanolamine -> CDP-ethanolamine + diphosphate in the system. phosphoethanolamine cytidyltransferase (EC 2.7.7.14), encoded by KQC43699.1 or KQC43872.1. Reaction included by getModelFromHomology
- CDP-ethanolamine + diglyceride (1-16:0, 2-16:1) -> CMP + H+ + phosphatidylethanolamine (1-16:0, 2-16:1) in the system. ethanolaminephosphotransferase (1-16:0, 2-16:1), ER membrane (EC 2.7.8.1, 2.7.8.2), encoded by KQC41468.1 or KQC43452.1. Reaction included by getModelFromHomology
- S-adenosyl-L-methionine + phosphatidylethanolamine (1-16:0, 2-16:1) -> H+ + S-adenosyl-L-homocysteine + phosphatidyl-N-methylethanolamine (1-16:0, 2-16:1) in the system. PE methyltransferase (1-16:0, 2-16:1), ER membrane (EC 2.1.1.17, 2.1.1.71), encoded by KQC42909.1 or KQC43738.1. Reaction included by getModelFromHomology
- S-adenosyl-L-methionine + phosphatidyl-N-methylethanolamine (1-16:0, 2-16:1) -> H+ + S-adenosyl-L-homocysteine + phosphatidyl-N,N-dimethylethanolamine (1-16:0, 2-16:1) in the system. phosphatidyl-N-methylethanolamine methyltransferase (1-16:0, 2-16:1), ER membrane (EC 2.1.1.17, 2.1.1.71), encoded by KQC42909.1. Reaction included by getModelFromHomology
- S-adenosyl-L-methionine + phosphatidyl-N,N-dimethylethanolamine (1-16:0, 2-16:1) -> H+ + S-adenosyl-L-homocysteine + phosphatidylcholine (1-16:0, 2-16:1) in the system. phosphatidyl-N,N-dimethylethanolamine methyltransferase (1-16:0, 2-16:1), ER membrane (EC 2.1.1.17, 2.1.1.71), encoded by KQC42909.1. Reaction included by getModelFromHomology
- phosphatidylcholine (1-16:0, 2-16:1) + monolysocardiolipin (2-16:1, 3-16:0, 4-16:1) <-> cardiolipin (1-16:1, 2-16:1, 3-16:0, 4-16:1) + 1-acylglycerophosphocholine (16:0) in the system. MLCL (2-16:1, 3-16:0, 4-16:1):PC (1-16:0, 2-16:1) acyltransferase, mitochondrial membrane (EC 2.3.1.23), encoded by KQC40735.1. Reaction included by getModelFromHomology
- H2O + cardiolipin (1-16:1, 2-16:1, 3-16:0, 4-16:1) -> H+ + palmitate + monolysocardiolipin (1-16:1, 2-16:1, 4-16:1) in the system. CL (1-16:1, 2-16:1, 3-16:0, 4-16:1) phospholipase (3-position), mitochondrial membrane (EC 3.5.1.-), encoded by KQC43780.1. Reaction included by getModelFromHomology
- phosphatidylcholine (1-16:0, 2-16:1) + monolysocardiolipin (1-16:1, 2-16:1, 4-16:1) <-> cardiolipin (1-16:1, 2-16:1, 3-16:1, 4-16:1) + 1-acylglycerophosphocholine (16:0) in the system. MLCL (1-16:1, 2-16:1, 4-16:1):PC (1-16:0, 2-16:1) acyltransferase, mitochondrial membrane (EC 2.3.1.23), encoded by KQC40735.1. Reaction included by getModelFromHomology
- phosphatidylcholine (1-16:0, 2-16:1) + monolysocardiolipin (2-16:1, 3-16:1, 4-16:1) <-> cardiolipin (1-16:1, 2-16:1, 3-16:1, 4-16:1) + 1-acylglycerophosphocholine (16:0) in the system. MLCL (2-16:1, 3-16:1, 4-16:1):PC (1-16:0, 2-16:1) acyltransferase, mitochondrial membrane (EC 2.3.1.23), encoded by KQC40735.1. Reaction included by getModelFromHomology
- phosphatidylcholine (1-16:1, 2-16:1) + monolysocardiolipin (2-16:1, 3-16:1, 4-16:1) <-> cardiolipin (1-16:1, 2-16:1, 3-16:1, 4-16:1) + 1-acylglycerophosphocholine (16:1) in the system. MLCL (2-16:1, 3-16:1, 4-16:1):PC (1-16:1, 2-16:1) acyltransferase, mitochondrial membrane (EC 2.3.1.23), encoded by KQC40735.1. Reaction included by getModelFromHomology
- phosphatidylcholine (1-18:0, 2-16:1) + monolysocardiolipin (2-16:1, 3-16:1, 4-16:1) <-> cardiolipin (1-16:1, 2-16:1, 3-16:1, 4-16:1) + 1-acylglycerophosphocholine (18:0) in the system. MLCL (2-16:1, 3-16:1, 4-16:1):PC (1-18:0, 2-16:1) acyltransferase, mitochondrial membrane (EC 2.3.1.23), encoded by KQC40735.1. Reaction included by getModelFromHomology
- phosphatidylcholine (1-18:1, 2-16:1) + monolysocardiolipin (2-16:1, 3-16:1, 4-16:1) <-> cardiolipin (1-16:1, 2-16:1, 3-16:1, 4-16:1) + 1-acylglycerophosphocholine (18:1) in the system. MLCL (2-16:1, 3-16:1, 4-16:1):PC (1-18:1, 2-16:1) acyltransferase, mitochondrial membrane (EC 2.3.1.23), encoded by KQC40735.1. Reaction included by getModelFromHomology
- phosphatidylcholine (1-16:1, 2-16:1) + monolysocardiolipin (1-16:1, 2-16:1, 4-16:1) <-> cardiolipin (1-16:1, 2-16:1, 3-16:1, 4-16:1) + 1-acylglycerophosphocholine (16:1) in the system. MLCL (1-16:1, 2-16:1, 4-16:1):PC (1-16:1, 2-16:1) acyltransferase, mitochondrial membrane (EC 2.3.1.23), encoded by KQC40735.1. Reaction included by getModelFromHomology
- phosphatidylcholine (1-18:0, 2-16:1) + monolysocardiolipin (1-16:1, 2-16:1, 4-16:1) <-> cardiolipin (1-16:1, 2-16:1, 3-16:1, 4-16:1) + 1-acylglycerophosphocholine (18:0) in the system. MLCL (1-16:1, 2-16:1, 4-16:1):PC (1-18:0, 2-16:1) acyltransferase, mitochondrial membrane (EC 2.3.1.23), encoded by KQC40735.1. Reaction included by getModelFromHomology
- phosphatidylcholine (1-18:1, 2-16:1) + monolysocardiolipin (1-16:1, 2-16:1, 4-16:1) <-> cardiolipin (1-16:1, 2-16:1, 3-16:1, 4-16:1) + 1-acylglycerophosphocholine (18:1) in the system. MLCL (1-16:1, 2-16:1, 4-16:1):PC (1-18:1, 2-16:1) acyltransferase, mitochondrial membrane (EC 2.3.1.23), encoded by KQC40735.1. Reaction included by getModelFromHomology
- phosphatidylcholine (1-18:1, 2-16:1) + monolysocardiolipin (2-16:1, 3-16:0, 4-16:1) <-> cardiolipin (1-16:1, 2-16:1, 3-16:0, 4-16:1) + 1-acylglycerophosphocholine (18:1) in the system. MLCL (2-16:1, 3-16:0, 4-16:1):PC (1-18:1, 2-16:1) acyltransferase, mitochondrial membrane (EC 2.3.1.23), encoded by KQC40735.1. Reaction included by getModelFromHomology
- phosphatidylcholine (1-16:1, 2-16:1) + monolysocardiolipin (2-16:1, 3-16:0, 4-16:1) <-> cardiolipin (1-16:1, 2-16:1, 3-16:0, 4-16:1) + 1-acylglycerophosphocholine (16:1) in the system. MLCL (2-16:1, 3-16:0, 4-16:1):PC (1-16:1, 2-16:1) acyltransferase, mitochondrial membrane (EC 2.3.1.23), encoded by KQC40735.1. Reaction included by getModelFromHomology
- phosphatidylcholine (1-18:0, 2-16:1) + monolysocardiolipin (2-16:1, 3-16:0, 4-16:1) <-> cardiolipin (1-16:1, 2-16:1, 3-16:0, 4-16:1) + 1-acylglycerophosphocholine (18:0) in the system. MLCL (2-16:1, 3-16:0, 4-16:1):PC (1-18:0, 2-16:1) acyltransferase, mitochondrial membrane (EC 2.3.1.23), encoded by KQC40735.1. Reaction included by getModelFromHomology
- phosphatidylcholine (1-18:0, 2-18:1) + monolysocardiolipin (2-16:1, 3-16:0, 4-16:1) <-> cardiolipin (1-18:1, 2-16:1, 3-16:0, 4-16:1) + 1-acylglycerophosphocholine (18:0) in the system. MLCL (2-16:1, 3-16:0, 4-16:1):PC (1-18:0, 2-18:1) acyltransferase, mitochondrial membrane (EC 2.3.1.23), encoded by KQC40735.1. Reaction included by getModelFromHomology
- H2O + cardiolipin (1-18:1, 2-16:1, 3-16:0, 4-16:1) -> H+ + palmitate + monolysocardiolipin (1-18:1, 2-16:1, 4-16:1) in the system. CL (1-18:1, 2-16:1, 3-16:0, 4-16:1) phospholipase (3-position), mitochondrial membrane (EC 3.5.1.-), encoded by KQC43780.1. Reaction included by getModelFromHomology
- phosphatidylcholine (1-16:0, 2-16:1) + monolysocardiolipin (1-18:1, 2-16:1, 4-16:1) <-> cardiolipin (1-18:1, 2-16:1, 3-16:1, 4-16:1) + 1-acylglycerophosphocholine (16:0) in the system. MLCL (1-18:1, 2-16:1, 4-16:1):PC (1-16:0, 2-16:1) acyltransferase, mitochondrial membrane (EC 2.3.1.23), encoded by KQC40735.1. Reaction included by getModelFromHomology
- phosphatidylcholine (1-16:0, 2-18:1) + monolysocardiolipin (2-16:1, 3-16:1, 4-16:1) <-> cardiolipin (1-18:1, 2-16:1, 3-16:1, 4-16:1) + 1-acylglycerophosphocholine (16:0) in the system. MLCL (2-16:1, 3-16:1, 4-16:1):PC (1-16:0, 2-18:1) acyltransferase, mitochondrial membrane (EC 2.3.1.23), encoded by KQC40735.1. Reaction included by getModelFromHomology
- phosphatidylcholine (1-16:1, 2-18:1) + monolysocardiolipin (2-16:1, 3-16:1, 4-16:1) <-> cardiolipin (1-18:1, 2-16:1, 3-16:1, 4-16:1) + 1-acylglycerophosphocholine (16:1) in the system. MLCL (2-16:1, 3-16:1, 4-16:1):PC (1-16:1, 2-18:1) acyltransferase, mitochondrial membrane (EC 2.3.1.23), encoded by KQC40735.1. Reaction included by getModelFromHomology
- phosphatidylcholine (1-18:0, 2-18:1) + monolysocardiolipin (2-16:1, 3-16:1, 4-16:1) <-> cardiolipin (1-18:1, 2-16:1, 3-16:1, 4-16:1) + 1-acylglycerophosphocholine (18:0) in the system. MLCL (2-16:1, 3-16:1, 4-16:1):PC (1-18:0, 2-18:1) acyltransferase, mitochondrial membrane (EC 2.3.1.23), encoded by KQC40735.1. Reaction included by getModelFromHomology
- phosphatidylcholine (1-18:1, 2-18:1) + monolysocardiolipin (2-16:1, 3-16:1, 4-16:1) <-> cardiolipin (1-18:1, 2-16:1, 3-16:1, 4-16:1) + 1-acylglycerophosphocholine (18:1) in the system. MLCL (2-16:1, 3-16:1, 4-16:1):PC (1-18:1, 2-18:1) acyltransferase, mitochondrial membrane (EC 2.3.1.23), encoded by KQC40735.1. Reaction included by getModelFromHomology
- phosphatidylcholine (1-16:1, 2-16:1) + monolysocardiolipin (1-18:1, 2-16:1, 4-16:1) <-> cardiolipin (1-18:1, 2-16:1, 3-16:1, 4-16:1) + 1-acylglycerophosphocholine (16:1) in the system. MLCL (1-18:1, 2-16:1, 4-16:1):PC (1-16:1, 2-16:1) acyltransferase, mitochondrial membrane (EC 2.3.1.23), encoded by KQC40735.1. Reaction included by getModelFromHomology
- phosphatidylcholine (1-18:0, 2-16:1) + monolysocardiolipin (1-18:1, 2-16:1, 4-16:1) <-> cardiolipin (1-18:1, 2-16:1, 3-16:1, 4-16:1) + 1-acylglycerophosphocholine (18:0) in the system. MLCL (1-18:1, 2-16:1, 4-16:1):PC (1-18:0, 2-16:1) acyltransferase, mitochondrial membrane (EC 2.3.1.23), encoded by KQC40735.1. Reaction included by getModelFromHomology
- phosphatidylcholine (1-18:1, 2-16:1) + monolysocardiolipin (1-18:1, 2-16:1, 4-16:1) <-> cardiolipin (1-18:1, 2-16:1, 3-16:1, 4-16:1) + 1-acylglycerophosphocholine (18:1) in the system. MLCL (1-18:1, 2-16:1, 4-16:1):PC (1-18:1, 2-16:1) acyltransferase, mitochondrial membrane (EC 2.3.1.23), encoded by KQC40735.1. Reaction included by getModelFromHomology
- phosphatidylcholine (1-18:1, 2-18:1) + monolysocardiolipin (2-16:1, 3-16:0, 4-16:1) <-> cardiolipin (1-18:1, 2-16:1, 3-16:0, 4-16:1) + 1-acylglycerophosphocholine (18:1) in the system. MLCL (2-16:1, 3-16:0, 4-16:1):PC (1-18:1, 2-18:1) acyltransferase, mitochondrial membrane (EC 2.3.1.23), encoded by KQC40735.1. Reaction included by getModelFromHomology
- phosphatidylcholine (1-16:0, 2-18:1) + monolysocardiolipin (2-16:1, 3-16:0, 4-16:1) <-> cardiolipin (1-18:1, 2-16:1, 3-16:0, 4-16:1) + 1-acylglycerophosphocholine (16:0) in the system. MLCL (2-16:1, 3-16:0, 4-16:1):PC (1-16:0, 2-18:1) acyltransferase, mitochondrial membrane (EC 2.3.1.23), encoded by KQC40735.1. Reaction included by getModelFromHomology
- phosphatidylcholine (1-16:1, 2-18:1) + monolysocardiolipin (2-16:1, 3-16:0, 4-16:1) <-> cardiolipin (1-18:1, 2-16:1, 3-16:0, 4-16:1) + 1-acylglycerophosphocholine (16:1) in the system. MLCL (2-16:1, 3-16:0, 4-16:1):PC (1-16:1, 2-18:1) acyltransferase, mitochondrial membrane (EC 2.3.1.23), encoded by KQC40735.1. Reaction included by getModelFromHomology
- phosphatidylcholine (1-16:1, 2-16:1) + monolysocardiolipin (2-16:1, 3-18:0, 4-16:1) <-> cardiolipin (1-16:1, 2-16:1, 3-18:0, 4-16:1) + 1-acylglycerophosphocholine (16:1) in the system. MLCL (2-16:1, 3-18:0, 4-16:1):PC (1-16:1, 2-16:1) acyltransferase, mitochondrial membrane (EC 2.3.1.23), encoded by KQC40735.1. Reaction included by getModelFromHomology
- H2O + cardiolipin (1-16:1, 2-16:1, 3-18:0, 4-16:1) -> H+ + stearate + monolysocardiolipin (1-16:1, 2-16:1, 4-16:1) in the system. CL (1-16:1, 2-16:1, 3-18:0, 4-16:1) phospholipase (3-position), mitochondrial membrane (EC 3.5.1.-), encoded by KQC43780.1. Reaction included by getModelFromHomology
- phosphatidylcholine (1-16:0, 2-18:1) + monolysocardiolipin (1-16:1, 2-16:1, 4-16:1) <-> cardiolipin (1-16:1, 2-16:1, 3-18:1, 4-16:1) + 1-acylglycerophosphocholine (16:0) in the system. MLCL (1-16:1, 2-16:1, 4-16:1):PC (1-16:0, 2-18:1) acyltransferase, mitochondrial membrane (EC 2.3.1.23), encoded by KQC40735.1. Reaction included by getModelFromHomology
- phosphatidylcholine (1-16:0, 2-16:1) + monolysocardiolipin (2-16:1, 3-18:1, 4-16:1) <-> cardiolipin (1-16:1, 2-16:1, 3-18:1, 4-16:1) + 1-acylglycerophosphocholine (16:0) in the system. MLCL (2-16:1, 3-18:1, 4-16:1):PC (1-16:0, 2-16:1) acyltransferase, mitochondrial membrane (EC 2.3.1.23), encoded by KQC40735.1. Reaction included by getModelFromHomology
- phosphatidylcholine (1-16:1, 2-16:1) + monolysocardiolipin (2-16:1, 3-18:1, 4-16:1) <-> cardiolipin (1-16:1, 2-16:1, 3-18:1, 4-16:1) + 1-acylglycerophosphocholine (16:1) in the system. MLCL (2-16:1, 3-18:1, 4-16:1):PC (1-16:1, 2-16:1) acyltransferase, mitochondrial membrane (EC 2.3.1.23), encoded by KQC40735.1. Reaction included by getModelFromHomology
- phosphatidylcholine (1-18:0, 2-16:1) + monolysocardiolipin (2-16:1, 3-18:1, 4-16:1) <-> cardiolipin (1-16:1, 2-16:1, 3-18:1, 4-16:1) + 1-acylglycerophosphocholine (18:0) in the system. MLCL (2-16:1, 3-18:1, 4-16:1):PC (1-18:0, 2-16:1) acyltransferase, mitochondrial membrane (EC 2.3.1.23), encoded by KQC40735.1. Reaction included by getModelFromHomology
- phosphatidylcholine (1-18:1, 2-16:1) + monolysocardiolipin (2-16:1, 3-18:1, 4-16:1) <-> cardiolipin (1-16:1, 2-16:1, 3-18:1, 4-16:1) + 1-acylglycerophosphocholine (18:1) in the system. MLCL (2-16:1, 3-18:1, 4-16:1):PC (1-18:1, 2-16:1) acyltransferase, mitochondrial membrane (EC 2.3.1.23), encoded by KQC40735.1. Reaction included by getModelFromHomology
- phosphatidylcholine (1-16:1, 2-18:1) + monolysocardiolipin (1-16:1, 2-16:1, 4-16:1) <-> cardiolipin (1-16:1, 2-16:1, 3-18:1, 4-16:1) + 1-acylglycerophosphocholine (16:1) in the system. MLCL (1-16:1, 2-16:1, 4-16:1):PC (1-16:1, 2-18:1) acyltransferase, mitochondrial membrane (EC 2.3.1.23), encoded by KQC40735.1. Reaction included by getModelFromHomology
- phosphatidylcholine (1-18:0, 2-18:1) + monolysocardiolipin (1-16:1, 2-16:1, 4-16:1) <-> cardiolipin (1-16:1, 2-16:1, 3-18:1, 4-16:1) + 1-acylglycerophosphocholine (18:0) in the system. MLCL (1-16:1, 2-16:1, 4-16:1):PC (1-18:0, 2-18:1) acyltransferase, mitochondrial membrane (EC 2.3.1.23), encoded by KQC40735.1. Reaction included by getModelFromHomology
- phosphatidylcholine (1-18:1, 2-18:1) + monolysocardiolipin (1-16:1, 2-16:1, 4-16:1) <-> cardiolipin (1-16:1, 2-16:1, 3-18:1, 4-16:1) + 1-acylglycerophosphocholine (18:1) in the system. MLCL (1-16:1, 2-16:1, 4-16:1):PC (1-18:1, 2-18:1) acyltransferase, mitochondrial membrane (EC 2.3.1.23), encoded by KQC40735.1. Reaction included by getModelFromHomology
- phosphatidylcholine (1-18:1, 2-16:1) + monolysocardiolipin (2-16:1, 3-18:0, 4-16:1) <-> cardiolipin (1-16:1, 2-16:1, 3-18:0, 4-16:1) + 1-acylglycerophosphocholine (18:1) in the system. MLCL (2-16:1, 3-18:0, 4-16:1):PC (1-18:1, 2-16:1) acyltransferase, mitochondrial membrane (EC 2.3.1.23), encoded by KQC40735.1. Reaction included by getModelFromHomology
- phosphatidylcholine (1-16:0, 2-16:1) + monolysocardiolipin (2-16:1, 3-18:0, 4-16:1) <-> cardiolipin (1-16:1, 2-16:1, 3-18:0, 4-16:1) + 1-acylglycerophosphocholine (16:0) in the system. MLCL (2-16:1, 3-18:0, 4-16:1):PC (1-16:0, 2-16:1) acyltransferase, mitochondrial membrane (EC 2.3.1.23), encoded by KQC40735.1. Reaction included by getModelFromHomology
- phosphatidylcholine (1-18:0, 2-16:1) + monolysocardiolipin (2-16:1, 3-18:0, 4-16:1) <-> cardiolipin (1-16:1, 2-16:1, 3-18:0, 4-16:1) + 1-acylglycerophosphocholine (18:0) in the system. MLCL (2-16:1, 3-18:0, 4-16:1):PC (1-18:0, 2-16:1) acyltransferase, mitochondrial membrane (EC 2.3.1.23), encoded by KQC40735.1. Reaction included by getModelFromHomology
- phosphatidylcholine (1-18:0, 2-18:1) + monolysocardiolipin (2-16:1, 3-18:0, 4-16:1) <-> cardiolipin (1-18:1, 2-16:1, 3-18:0, 4-16:1) + 1-acylglycerophosphocholine (18:0) in the system. MLCL (2-16:1, 3-18:0, 4-16:1):PC (1-18:0, 2-18:1) acyltransferase, mitochondrial membrane (EC 2.3.1.23), encoded by KQC40735.1. Reaction included by getModelFromHomology
- H2O + cardiolipin (1-18:1, 2-16:1, 3-18:0, 4-16:1) -> H+ + stearate + monolysocardiolipin (1-18:1, 2-16:1, 4-16:1) in the system. CL (1-18:1, 2-16:1, 3-18:0, 4-16:1) phospholipase (3-position), mitochondrial membrane (EC 3.5.1.-), encoded by KQC43780.1. Reaction included by getModelFromHomology
- phosphatidylcholine (1-16:0, 2-18:1) + monolysocardiolipin (1-18:1, 2-16:1, 4-16:1) <-> cardiolipin (1-18:1, 2-16:1, 3-18:1, 4-16:1) + 1-acylglycerophosphocholine (16:0) in the system. MLCL (1-18:1, 2-16:1, 4-16:1):PC (1-16:0, 2-18:1) acyltransferase, mitochondrial membrane (EC 2.3.1.23), encoded by KQC40735.1. Reaction included by getModelFromHomology
- phosphatidylcholine (1-16:0, 2-18:1) + monolysocardiolipin (2-16:1, 3-18:1, 4-16:1) <-> cardiolipin (1-18:1, 2-16:1, 3-18:1, 4-16:1) + 1-acylglycerophosphocholine (16:0) in the system. MLCL (2-16:1, 3-18:1, 4-16:1):PC (1-16:0, 2-18:1) acyltransferase, mitochondrial membrane (EC 2.3.1.23), encoded by KQC40735.1. Reaction included by getModelFromHomology
- phosphatidylcholine (1-16:1, 2-18:1) + monolysocardiolipin (2-16:1, 3-18:1, 4-16:1) <-> cardiolipin (1-18:1, 2-16:1, 3-18:1, 4-16:1) + 1-acylglycerophosphocholine (16:1) in the system. MLCL (2-16:1, 3-18:1, 4-16:1):PC (1-16:1, 2-18:1) acyltransferase, mitochondrial membrane (EC 2.3.1.23), encoded by KQC40735.1. Reaction included by getModelFromHomology
- phosphatidylcholine (1-18:0, 2-18:1) + monolysocardiolipin (2-16:1, 3-18:1, 4-16:1) <-> cardiolipin (1-18:1, 2-16:1, 3-18:1, 4-16:1) + 1-acylglycerophosphocholine (18:0) in the system. MLCL (2-16:1, 3-18:1, 4-16:1):PC (1-18:0, 2-18:1) acyltransferase, mitochondrial membrane (EC 2.3.1.23), encoded by KQC40735.1. Reaction included by getModelFromHomology
- phosphatidylcholine (1-18:1, 2-18:1) + monolysocardiolipin (2-16:1, 3-18:1, 4-16:1) <-> cardiolipin (1-18:1, 2-16:1, 3-18:1, 4-16:1) + 1-acylglycerophosphocholine (18:1) in the system. MLCL (2-16:1, 3-18:1, 4-16:1):PC (1-18:1, 2-18:1) acyltransferase, mitochondrial membrane (EC 2.3.1.23), encoded by KQC40735.1. Reaction included by getModelFromHomology
- phosphatidylcholine (1-16:1, 2-18:1) + monolysocardiolipin (1-18:1, 2-16:1, 4-16:1) <-> cardiolipin (1-18:1, 2-16:1, 3-18:1, 4-16:1) + 1-acylglycerophosphocholine (16:1) in the system. MLCL (1-18:1, 2-16:1, 4-16:1):PC (1-16:1, 2-18:1) acyltransferase, mitochondrial membrane (EC 2.3.1.23), encoded by KQC40735.1. Reaction included by getModelFromHomology
- phosphatidylcholine (1-18:0, 2-18:1) + monolysocardiolipin (1-18:1, 2-16:1, 4-16:1) <-> cardiolipin (1-18:1, 2-16:1, 3-18:1, 4-16:1) + 1-acylglycerophosphocholine (18:0) in the system. MLCL (1-18:1, 2-16:1, 4-16:1):PC (1-18:0, 2-18:1) acyltransferase, mitochondrial membrane (EC 2.3.1.23), encoded by KQC40735.1. Reaction included by getModelFromHomology
- phosphatidylcholine (1-18:1, 2-18:1) + monolysocardiolipin (1-18:1, 2-16:1, 4-16:1) <-> cardiolipin (1-18:1, 2-16:1, 3-18:1, 4-16:1) + 1-acylglycerophosphocholine (18:1) in the system. MLCL (1-18:1, 2-16:1, 4-16:1):PC (1-18:1, 2-18:1) acyltransferase, mitochondrial membrane (EC 2.3.1.23), encoded by KQC40735.1. Reaction included by getModelFromHomology
- phosphatidylcholine (1-18:1, 2-18:1) + monolysocardiolipin (2-16:1, 3-18:0, 4-16:1) <-> cardiolipin (1-18:1, 2-16:1, 3-18:0, 4-16:1) + 1-acylglycerophosphocholine (18:1) in the system. MLCL (2-16:1, 3-18:0, 4-16:1):PC (1-18:1, 2-18:1) acyltransferase, mitochondrial membrane (EC 2.3.1.23), encoded by KQC40735.1. Reaction included by getModelFromHomology
- phosphatidylcholine (1-16:0, 2-18:1) + monolysocardiolipin (2-16:1, 3-18:0, 4-16:1) <-> cardiolipin (1-18:1, 2-16:1, 3-18:0, 4-16:1) + 1-acylglycerophosphocholine (16:0) in the system. MLCL (2-16:1, 3-18:0, 4-16:1):PC (1-16:0, 2-18:1) acyltransferase, mitochondrial membrane (EC 2.3.1.23), encoded by KQC40735.1. Reaction included by getModelFromHomology
- phosphatidylcholine (1-16:1, 2-18:1) + monolysocardiolipin (2-16:1, 3-18:0, 4-16:1) <-> cardiolipin (1-18:1, 2-16:1, 3-18:0, 4-16:1) + 1-acylglycerophosphocholine (16:1) in the system. MLCL (2-16:1, 3-18:0, 4-16:1):PC (1-16:1, 2-18:1) acyltransferase, mitochondrial membrane (EC 2.3.1.23), encoded by KQC40735.1. Reaction included by getModelFromHomology
- phosphatidylcholine (1-16:1, 2-16:1) + monolysocardiolipin (2-16:1, 3-16:0, 4-18:1) <-> cardiolipin (1-16:1, 2-16:1, 3-16:0, 4-18:1) + 1-acylglycerophosphocholine (16:1) in the system. MLCL (2-16:1, 3-16:0, 4-18:1):PC (1-16:1, 2-16:1) acyltransferase, mitochondrial membrane (EC 2.3.1.23), encoded by KQC40735.1. Reaction included by getModelFromHomology
- H2O + cardiolipin (1-16:1, 2-16:1, 3-16:0, 4-18:1) -> H+ + palmitate + monolysocardiolipin (1-16:1, 2-16:1, 4-18:1) in the system. CL (1-16:1, 2-16:1, 3-16:0, 4-18:1) phospholipase (3-position), mitochondrial membrane (EC 3.5.1.-), encoded by KQC43780.1. Reaction included by getModelFromHomology
- phosphatidylcholine (1-16:0, 2-16:1) + monolysocardiolipin (1-16:1, 2-16:1, 4-18:1) <-> cardiolipin (1-16:1, 2-16:1, 3-16:1, 4-18:1) + 1-acylglycerophosphocholine (16:0) in the system. MLCL (1-16:1, 2-16:1, 4-18:1):PC (1-16:0, 2-16:1) acyltransferase, mitochondrial membrane (EC 2.3.1.23), encoded by KQC40735.1. Reaction included by getModelFromHomology
- phosphatidylcholine (1-16:0, 2-16:1) + monolysocardiolipin (2-16:1, 3-16:1, 4-18:1) <-> cardiolipin (1-16:1, 2-16:1, 3-16:1, 4-18:1) + 1-acylglycerophosphocholine (16:0) in the system. MLCL (2-16:1, 3-16:1, 4-18:1):PC (1-16:0, 2-16:1) acyltransferase, mitochondrial membrane (EC 2.3.1.23), encoded by KQC40735.1. Reaction included by getModelFromHomology
- phosphatidylcholine (1-16:1, 2-16:1) + monolysocardiolipin (2-16:1, 3-16:1, 4-18:1) <-> cardiolipin (1-16:1, 2-16:1, 3-16:1, 4-18:1) + 1-acylglycerophosphocholine (16:1) in the system. MLCL (2-16:1, 3-16:1, 4-18:1):PC (1-16:1, 2-16:1) acyltransferase, mitochondrial membrane (EC 2.3.1.23), encoded by KQC40735.1. Reaction included by getModelFromHomology
- phosphatidylcholine (1-18:0, 2-16:1) + monolysocardiolipin (2-16:1, 3-16:1, 4-18:1) <-> cardiolipin (1-16:1, 2-16:1, 3-16:1, 4-18:1) + 1-acylglycerophosphocholine (18:0) in the system. MLCL (2-16:1, 3-16:1, 4-18:1):PC (1-18:0, 2-16:1) acyltransferase, mitochondrial membrane (EC 2.3.1.23), encoded by KQC40735.1. Reaction included by getModelFromHomology
- phosphatidylcholine (1-18:1, 2-16:1) + monolysocardiolipin (2-16:1, 3-16:1, 4-18:1) <-> cardiolipin (1-16:1, 2-16:1, 3-16:1, 4-18:1) + 1-acylglycerophosphocholine (18:1) in the system. MLCL (2-16:1, 3-16:1, 4-18:1):PC (1-18:1, 2-16:1) acyltransferase, mitochondrial membrane (EC 2.3.1.23), encoded by KQC40735.1. Reaction included by getModelFromHomology
- phosphatidylcholine (1-16:1, 2-16:1) + monolysocardiolipin (1-16:1, 2-16:1, 4-18:1) <-> cardiolipin (1-16:1, 2-16:1, 3-16:1, 4-18:1) + 1-acylglycerophosphocholine (16:1) in the system. MLCL (1-16:1, 2-16:1, 4-18:1):PC (1-16:1, 2-16:1) acyltransferase, mitochondrial membrane (EC 2.3.1.23), encoded by KQC40735.1. Reaction included by getModelFromHomology
- phosphatidylcholine (1-18:0, 2-16:1) + monolysocardiolipin (1-16:1, 2-16:1, 4-18:1) <-> cardiolipin (1-16:1, 2-16:1, 3-16:1, 4-18:1) + 1-acylglycerophosphocholine (18:0) in the system. MLCL (1-16:1, 2-16:1, 4-18:1):PC (1-18:0, 2-16:1) acyltransferase, mitochondrial membrane (EC 2.3.1.23), encoded by KQC40735.1. Reaction included by getModelFromHomology
- phosphatidylcholine (1-18:1, 2-16:1) + monolysocardiolipin (1-16:1, 2-16:1, 4-18:1) <-> cardiolipin (1-16:1, 2-16:1, 3-16:1, 4-18:1) + 1-acylglycerophosphocholine (18:1) in the system. MLCL (1-16:1, 2-16:1, 4-18:1):PC (1-18:1, 2-16:1) acyltransferase, mitochondrial membrane (EC 2.3.1.23), encoded by KQC40735.1. Reaction included by getModelFromHomology
- phosphatidylcholine (1-18:1, 2-16:1) + monolysocardiolipin (2-16:1, 3-16:0, 4-18:1) <-> cardiolipin (1-16:1, 2-16:1, 3-16:0, 4-18:1) + 1-acylglycerophosphocholine (18:1) in the system. MLCL (2-16:1, 3-16:0, 4-18:1):PC (1-18:1, 2-16:1) acyltransferase, mitochondrial membrane (EC 2.3.1.23), encoded by KQC40735.1. Reaction included by getModelFromHomology
- phosphatidylcholine (1-16:0, 2-16:1) + monolysocardiolipin (2-16:1, 3-16:0, 4-18:1) <-> cardiolipin (1-16:1, 2-16:1, 3-16:0, 4-18:1) + 1-acylglycerophosphocholine (16:0) in the system. MLCL (2-16:1, 3-16:0, 4-18:1):PC (1-16:0, 2-16:1) acyltransferase, mitochondrial membrane (EC 2.3.1.23), encoded by KQC40735.1. Reaction included by getModelFromHomology
- phosphatidylcholine (1-18:0, 2-16:1) + monolysocardiolipin (2-16:1, 3-16:0, 4-18:1) <-> cardiolipin (1-16:1, 2-16:1, 3-16:0, 4-18:1) + 1-acylglycerophosphocholine (18:0) in the system. MLCL (2-16:1, 3-16:0, 4-18:1):PC (1-18:0, 2-16:1) acyltransferase, mitochondrial membrane (EC 2.3.1.23), encoded by KQC40735.1. Reaction included by getModelFromHomology
- phosphatidylcholine (1-18:0, 2-18:1) + monolysocardiolipin (2-16:1, 3-16:0, 4-18:1) <-> cardiolipin (1-18:1, 2-16:1, 3-16:0, 4-18:1) + 1-acylglycerophosphocholine (18:0) in the system. MLCL (2-16:1, 3-16:0, 4-18:1):PC (1-18:0, 2-18:1) acyltransferase, mitochondrial membrane (EC 2.3.1.23), encoded by KQC40735.1. Reaction included by getModelFromHomology
- H2O + cardiolipin (1-18:1, 2-16:1, 3-16:0, 4-18:1) -> H+ + palmitate + monolysocardiolipin (1-18:1, 2-16:1, 4-18:1) in the system. CL (1-18:1, 2-16:1, 3-16:0, 4-18:1) phospholipase (3-position), mitochondrial membrane (EC 3.5.1.-), encoded by KQC43780.1. Reaction included by getModelFromHomology
- phosphatidylcholine (1-16:0, 2-16:1) + monolysocardiolipin (1-18:1, 2-16:1, 4-18:1) <-> cardiolipin (1-18:1, 2-16:1, 3-16:1, 4-18:1) + 1-acylglycerophosphocholine (16:0) in the system. MLCL (1-18:1, 2-16:1, 4-18:1):PC (1-16:0, 2-16:1) acyltransferase, mitochondrial membrane (EC 2.3.1.23), encoded by KQC40735.1. Reaction included by getModelFromHomology
- phosphatidylcholine (1-16:0, 2-18:1) + monolysocardiolipin (2-16:1, 3-16:1, 4-18:1) <-> cardiolipin (1-18:1, 2-16:1, 3-16:1, 4-18:1) + 1-acylglycerophosphocholine (16:0) in the system. MLCL (2-16:1, 3-16:1, 4-18:1):PC (1-16:0, 2-18:1) acyltransferase, mitochondrial membrane (EC 2.3.1.23), encoded by KQC40735.1. Reaction included by getModelFromHomology
- phosphatidylcholine (1-16:1, 2-18:1) + monolysocardiolipin (2-16:1, 3-16:1, 4-18:1) <-> cardiolipin (1-18:1, 2-16:1, 3-16:1, 4-18:1) + 1-acylglycerophosphocholine (16:1) in the system. MLCL (2-16:1, 3-16:1, 4-18:1):PC (1-16:1, 2-18:1) acyltransferase, mitochondrial membrane (EC 2.3.1.23), encoded by KQC40735.1. Reaction included by getModelFromHomology
- phosphatidylcholine (1-18:0, 2-18:1) + monolysocardiolipin (2-16:1, 3-16:1, 4-18:1) <-> cardiolipin (1-18:1, 2-16:1, 3-16:1, 4-18:1) + 1-acylglycerophosphocholine (18:0) in the system. MLCL (2-16:1, 3-16:1, 4-18:1):PC (1-18:0, 2-18:1) acyltransferase, mitochondrial membrane (EC 2.3.1.23), encoded by KQC40735.1. Reaction included by getModelFromHomology
- phosphatidylcholine (1-18:1, 2-18:1) + monolysocardiolipin (2-16:1, 3-16:1, 4-18:1) <-> cardiolipin (1-18:1, 2-16:1, 3-16:1, 4-18:1) + 1-acylglycerophosphocholine (18:1) in the system. MLCL (2-16:1, 3-16:1, 4-18:1):PC (1-18:1, 2-18:1) acyltransferase, mitochondrial membrane (EC 2.3.1.23), encoded by KQC40735.1. Reaction included by getModelFromHomology
- phosphatidylcholine (1-16:1, 2-16:1) + monolysocardiolipin (1-18:1, 2-16:1, 4-18:1) <-> cardiolipin (1-18:1, 2-16:1, 3-16:1, 4-18:1) + 1-acylglycerophosphocholine (16:1) in the system. MLCL (1-18:1, 2-16:1, 4-18:1):PC (1-16:1, 2-16:1) acyltransferase, mitochondrial membrane (EC 2.3.1.23), encoded by KQC40735.1. Reaction included by getModelFromHomology
- phosphatidylcholine (1-18:0, 2-16:1) + monolysocardiolipin (1-18:1, 2-16:1, 4-18:1) <-> cardiolipin (1-18:1, 2-16:1, 3-16:1, 4-18:1) + 1-acylglycerophosphocholine (18:0) in the system. MLCL (1-18:1, 2-16:1, 4-18:1):PC (1-18:0, 2-16:1) acyltransferase, mitochondrial membrane (EC 2.3.1.23), encoded by KQC40735.1. Reaction included by getModelFromHomology
- phosphatidylcholine (1-18:1, 2-16:1) + monolysocardiolipin (1-18:1, 2-16:1, 4-18:1) <-> cardiolipin (1-18:1, 2-16:1, 3-16:1, 4-18:1) + 1-acylglycerophosphocholine (18:1) in the system. MLCL (1-18:1, 2-16:1, 4-18:1):PC (1-18:1, 2-16:1) acyltransferase, mitochondrial membrane (EC 2.3.1.23), encoded by KQC40735.1. Reaction included by getModelFromHomology
- phosphatidylcholine (1-18:1, 2-18:1) + monolysocardiolipin (2-16:1, 3-16:0, 4-18:1) <-> cardiolipin (1-18:1, 2-16:1, 3-16:0, 4-18:1) + 1-acylglycerophosphocholine (18:1) in the system. MLCL (2-16:1, 3-16:0, 4-18:1):PC (1-18:1, 2-18:1) acyltransferase, mitochondrial membrane (EC 2.3.1.23), encoded by KQC40735.1. Reaction included by getModelFromHomology
- phosphatidylcholine (1-16:0, 2-18:1) + monolysocardiolipin (2-16:1, 3-16:0, 4-18:1) <-> cardiolipin (1-18:1, 2-16:1, 3-16:0, 4-18:1) + 1-acylglycerophosphocholine (16:0) in the system. MLCL (2-16:1, 3-16:0, 4-18:1):PC (1-16:0, 2-18:1) acyltransferase, mitochondrial membrane (EC 2.3.1.23), encoded by KQC40735.1. Reaction included by getModelFromHomology
- phosphatidylcholine (1-16:1, 2-18:1) + monolysocardiolipin (2-16:1, 3-16:0, 4-18:1) <-> cardiolipin (1-18:1, 2-16:1, 3-16:0, 4-18:1) + 1-acylglycerophosphocholine (16:1) in the system. MLCL (2-16:1, 3-16:0, 4-18:1):PC (1-16:1, 2-18:1) acyltransferase, mitochondrial membrane (EC 2.3.1.23), encoded by KQC40735.1. Reaction included by getModelFromHomology
- phosphatidylcholine (1-16:1, 2-16:1) + monolysocardiolipin (2-18:1, 3-16:0, 4-16:1) <-> cardiolipin (1-16:1, 2-18:1, 3-16:0, 4-16:1) + 1-acylglycerophosphocholine (16:1) in the system. MLCL (2-18:1, 3-16:0, 4-16:1):PC (1-16:1, 2-16:1) acyltransferase, mitochondrial membrane (EC 2.3.1.23), encoded by KQC40735.1. Reaction included by getModelFromHomology
- H2O + cardiolipin (1-16:1, 2-18:1, 3-16:0, 4-16:1) -> H+ + palmitate + monolysocardiolipin (1-16:1, 2-18:1, 4-16:1) in the system. CL (1-16:1, 2-18:1, 3-16:0, 4-16:1) phospholipase (3-position), mitochondrial membrane (EC 3.5.1.-), encoded by KQC43780.1. Reaction included by getModelFromHomology
- phosphatidylcholine (1-16:0, 2-16:1) + monolysocardiolipin (1-16:1, 2-18:1, 4-16:1) <-> cardiolipin (1-16:1, 2-18:1, 3-16:1, 4-16:1) + 1-acylglycerophosphocholine (16:0) in the system. MLCL (1-16:1, 2-18:1, 4-16:1):PC (1-16:0, 2-16:1) acyltransferase, mitochondrial membrane (EC 2.3.1.23), encoded by KQC40735.1. Reaction included by getModelFromHomology
- phosphatidylcholine (1-16:0, 2-16:1) + monolysocardiolipin (2-18:1, 3-16:1, 4-16:1) <-> cardiolipin (1-16:1, 2-18:1, 3-16:1, 4-16:1) + 1-acylglycerophosphocholine (16:0) in the system. MLCL (2-18:1, 3-16:1, 4-16:1):PC (1-16:0, 2-16:1) acyltransferase, mitochondrial membrane (EC 2.3.1.23), encoded by KQC40735.1. Reaction included by getModelFromHomology
- phosphatidylcholine (1-16:1, 2-16:1) + monolysocardiolipin (2-18:1, 3-16:1, 4-16:1) <-> cardiolipin (1-16:1, 2-18:1, 3-16:1, 4-16:1) + 1-acylglycerophosphocholine (16:1) in the system. MLCL (2-18:1, 3-16:1, 4-16:1):PC (1-16:1, 2-16:1) acyltransferase, mitochondrial membrane (EC 2.3.1.23), encoded by KQC40735.1. Reaction included by getModelFromHomology